Tyrosine, Tryptophan, and Phenylalanine Metabolism in an organism or community that the file does not name
Subsystem of B_clarus (behzadk/ParaGEM), a genome-scale metabolic model of an organism or community that the file does not name. It holds 24 reactions and 26 genes.
The model file names no subsystems; reactions are grouped by the subsystem or pathway that their identifiers have in BiGG, VMH, KEGG or MetaCyc, so a group may be only a fragment of its pathway.

1. 3-deoxy-D-arabino-heptulosonate 7-phosphate synthetase (DDPA), EC 2.5.1.54
   D-Erythrose 4-phosphate + H2O + Phosphoenolpyruvate => 2-Dehydro-3-deoxy-D-arabino-heptonate 7-phosphate + Phosphate  (cytosol)
   Genes: EGF50068_1

2. 3-dehydroquinate synthase (DHQS), EC 4.2.3.4
   2-Dehydro-3-deoxy-D-arabino-heptonate 7-phosphate => 3-Dehydroquinate + Phosphate  (cytosol)
   Genes: EGF49523_1 or EGF55091_1

3. 3-dehydroquinate dehydratase, irreversible (DHQTi), EC 4.2.1.10
   3-Dehydroquinate => 3-Dehydroshikimate + H2O  (cytosol)
   Genes: EGF51522_1

4. Shikimate dehydrogenase (SHK3Dr), EC 1.1.1.282
   3-Dehydroshikimate + H+ + NADPH <=> NADP+ + Shikimate  (cytosol)
   Genes: EGF50493_1

5. Shikimate kinase (SHKK), EC 2.7.1.71
   ATP + Shikimate => ADP + H+ + Shikimate 5-phosphate  (cytosol)
   Genes: EGF55091_1

6. 3-phosphoshikimate 1-carboxyvinyltransferase (PSCVT), EC 2.5.1.19
   Phosphoenolpyruvate + Shikimate 5-phosphate <=> 5-O-(1-Carboxyvinyl)-3-phosphoshikimate + Phosphate  (cytosol)
   Genes: EGF49513_1

7. Chorismate synthase (CHORS), EC 4.2.3.5
   5-O-(1-Carboxyvinyl)-3-phosphoshikimate => Chorismate + Phosphate  (cytosol)
   Genes: EGF49727_1

8. Anthranilate synthase (ANS), EC 4.1.3.27
   Chorismate + L-Glutamine => Anthranilate + L-Glutamate + H+ + Pyruvate  (cytosol)
   Genes: EGF49176_1 or EGF49178_1 or EGF49516_1 or (EGF49177_1 and EGF49178_1)

9. Anthranilate phosphoribosyltransferase (ANPRT), EC 2.4.2.18
   Anthranilate + 5-Phospho-alpha-D-ribose 1-diphosphate => Diphosphate + N-(5-Phospho-D-ribosyl)anthranilate  (cytosol)
   Genes: EGF49176_1 or EGF49178_1

10. Phosphoribosylanthranilate isomerase (irreversible) (PRAIi), EC 5.3.1.24
   N-(5-Phospho-D-ribosyl)anthranilate => 1-(2-Carboxyphenylamino)-1-deoxy-D-ribulose 5-phosphate  (cytosol)
   Genes: EGF49174_1

11. Indole-3-glycerol-phosphate synthase (IGPS), EC 4.1.1.48
   1-(2-Carboxyphenylamino)-1-deoxy-D-ribulose 5-phosphate + H+ => C'-(3-Indolyl)-glycerol 3-phosphate + CO2 + H2O  (cytosol)
   Genes: EGF49175_1

12. Tryptophan synthase (indoleglycerol phosphate) (TRPS1), EC 4.2.1.20
   C'-(3-Indolyl)-glycerol 3-phosphate + L-Serine => Glyceraldehyde 3-phosphate + H2O + L-Tryptophan  (cytosol)
   Genes: EGF49173_1 or (EGF49173_1 and EGF49181_1) or (EGF49173_1 and EGF53038_1)

13. Tryptophanase (L-tryptophan) (TRPAS2), EC 4.1.99.1
   H2O + L-Tryptophan <=> Indole + Ammonium + Pyruvate  (cytosol)
   Genes: EGF54656_1

14. Tryptophan synthase (indole) (TRPS2), EC 4.2.1.20
   Indole + L-Serine => H2O + L-Tryptophan  (cytosol)
   Genes: EGF49181_1 or EGF53038_1

15. Tryptophan synthase (indoleglycerol phosphate) (TRPS3), EC 4.2.1.20
   C'-(3-Indolyl)-glycerol 3-phosphate => Glyceraldehyde 3-phosphate + Indole  (cytosol)
   Genes: EGF49173_1

16. Phenylalanine transaminase (PHETA1), EC 2.6.1.9
   2-Oxoglutarate + L-Phenylalanine <=> L-Glutamate + Phenylpyruvate  (cytosol)
   Genes: EGF49219_1 or EGF50067_1 or EGF50903_1

17. Tyrosine transaminase (TYRTA), EC 2.6.1.1, 2.6.1.5, 2.6.1.57
   2-Oxoglutarate + L-Tyrosine <=> 3-(4-Hydroxyphenyl)pyruvate + L-Glutamate  (cytosol)
   Genes: EGF49219_1 or EGF50067_1 or EGF50903_1

18. Indolepyruvate ferredoxin oxidoreductase (hydroxyphenylpyvurate) (IOR3b)
   3-(4-Hydroxyphenyl)pyruvate + CoA + Ferredoxin (oxidized form 4:2) <=> CO2 + H+ + 4 Hydroxyphenylacetyl CoA C29H42N7O18P3S + Ferredoxin (reduced form 4:2)  (cytosol)
   Genes: EGF54430_1 and EGF54431_1 and EGF54433_1 and EGF54434_1

19. Indolepyruvate ferredoxin oxidoreductase (phenylpyvurate) (IOR2b)
   CoA + Phenylpyruvate + Ferredoxin (oxidized form 4:2) <=> CO2 + H+ + Phenylacetyl-CoA + Ferredoxin (reduced form 4:2)  (cytosol)
   Genes: EGF54430_1 and EGF54431_1 and EGF54433_1 and EGF54434_1

20. Indolepyruvate ferredoxin oxidoreductase (IORb)
   CoA + Indolepyruvate + Ferredoxin (oxidized form 4:2) <=> CO2 + H+ + Ferredoxin (reduced form 4:2) + S-2-(indol-3-yl)acetyl-CoA  (cytosol)
   Genes: EGF54430_1 and EGF54431_1 and EGF54433_1 and EGF54434_1

21. Chorismate mutase (CHORM), EC 5.4.99.5
   Chorismate => Prephenate  (cytosol)
   Genes: EGF50066_1 or EGF50068_1 or EGF50069_1

22. Prephenate dehydrogenase (PPND), EC 1.3.1.12
   NAD+ + Prephenate => 3-(4-Hydroxyphenyl)pyruvate + CO2 + NADH  (cytosol)
   Genes: EGF50069_1

23. Prephenate dehydratase (PPNDH), EC 4.2.1.91
   H+ + Prephenate => CO2 + H2O + Phenylpyruvate  (cytosol)
   Genes: EGF50066_1

24. Indole 3 pyruvate decarboxylase (INDPYRD), EC 4.1.1.74
   H+ + Indolepyruvate <=> CO2 + Indole 3 acetaldehyde  (cytosol)